Transport, extracellular in Mus musculus (part 3 of 34)
Subsystem of Mus musculus (SchroederLabWSU/ecMMU1868-TPS), a genome-scale metabolic model of Mus musculus. It holds 6163 reactions and 291 genes.

reaction | equation | compartment | EC | gene rule | PMID
3DHCDCHOLt_EXP_3: 3-Dehydrochenodeoxycholic acid transport via bicarbonate countertransport | 3-Dehydrochenodeoxychollyc acid; 7oxo-3alpha-hydroxy-5beta-cholan-24-oic acid [extracellular] + Bicarbonate [cytoplasm] => 3-Dehydrochenodeoxychollyc acid; 7oxo-3alpha-hydroxy-5beta-cholan-24-oic acid [cytoplasm] + Bicarbonate [extracellular] | several | - | Slc51b | -
3DHCDCHOLt_REV_EXP_1: 3-Dehydrochenodeoxycholic acid transport via bicarbonate countertransport (reversible) | 3-Dehydrochenodeoxychollyc acid; 7oxo-3alpha-hydroxy-5beta-cholan-24-oic acid [cytoplasm] + Bicarbonate [extracellular] => 3-Dehydrochenodeoxychollyc acid; 7oxo-3alpha-hydroxy-5beta-cholan-24-oic acid [extracellular] + Bicarbonate [cytoplasm] | several | - | Slco1b2 | -
3DHCDCHOLt_EXP_4: 3-Dehydrochenodeoxycholic acid transport via bicarbonate countertransport | 3-Dehydrochenodeoxychollyc acid; 7oxo-3alpha-hydroxy-5beta-cholan-24-oic acid [extracellular] + Bicarbonate [cytoplasm] => 3-Dehydrochenodeoxychollyc acid; 7oxo-3alpha-hydroxy-5beta-cholan-24-oic acid [cytoplasm] + Bicarbonate [extracellular] | several | - | Slc51a | -
3DHCDCHOLt_REV_EXP_2: 3-Dehydrochenodeoxycholic acid transport via bicarbonate countertransport (reversible) | 3-Dehydrochenodeoxychollyc acid; 7oxo-3alpha-hydroxy-5beta-cholan-24-oic acid [cytoplasm] + Bicarbonate [extracellular] => 3-Dehydrochenodeoxychollyc acid; 7oxo-3alpha-hydroxy-5beta-cholan-24-oic acid [extracellular] + Bicarbonate [cytoplasm] | several | - | Slco2b1 | -
3DHCHOLt_EXP_1: 3-Dehydrocholic acid  transport via bicarbonate countertransport | 3-Dehydrocholic acid; 3oxo-7alpha,12alpha-Dihydroxy-5beta-cholan-24-oic acid [extracellular] + Bicarbonate [cytoplasm] => 3-Dehydrocholic acid; 3oxo-7alpha,12alpha-Dihydroxy-5beta-cholan-24-oic acid [cytoplasm] + Bicarbonate [extracellular] | several | - | Slco1b2 | -
3DHCHOLabc_EXP_1: 3-Dehydrocholic acid  ABC bile acid transporter | 3-Dehydrocholic acid; 3oxo-7alpha,12alpha-Dihydroxy-5beta-cholan-24-oic acid [cytoplasm] + ATP [cytoplasm] + H2O [cytoplasm] => 3-Dehydrocholic acid; 3oxo-7alpha,12alpha-Dihydroxy-5beta-cholan-24-oic acid [extracellular] + ADP [cytoplasm] + H+ [cytoplasm] + Orthophosphate [cytoplasm] | several | - | Abcc3 | -
3DHCHOLt2_EXP_1: 3-Dehydrocholic acid  transport via sodium cotransport | 3-Dehydrocholic acid; 3oxo-7alpha,12alpha-Dihydroxy-5beta-cholan-24-oic acid [extracellular] + 2 Sodium [extracellular] => 3-Dehydrocholic acid; 3oxo-7alpha,12alpha-Dihydroxy-5beta-cholan-24-oic acid [cytoplasm] + 2 Sodium [cytoplasm] | several | - | Slc10a1 | -
3DHCHOLabc_EXP_2: 3-Dehydrocholic acid  ABC bile acid transporter | 3-Dehydrocholic acid; 3oxo-7alpha,12alpha-Dihydroxy-5beta-cholan-24-oic acid [cytoplasm] + ATP [cytoplasm] + H2O [cytoplasm] => 3-Dehydrocholic acid; 3oxo-7alpha,12alpha-Dihydroxy-5beta-cholan-24-oic acid [extracellular] + ADP [cytoplasm] + H+ [cytoplasm] + Orthophosphate [cytoplasm] | several | - | Abcb11 | -
3DHCHOLt2_EXP_2: 3-Dehydrocholic acid  transport via sodium cotransport | 3-Dehydrocholic acid; 3oxo-7alpha,12alpha-Dihydroxy-5beta-cholan-24-oic acid [extracellular] + 2 Sodium [extracellular] => 3-Dehydrocholic acid; 3oxo-7alpha,12alpha-Dihydroxy-5beta-cholan-24-oic acid [cytoplasm] + 2 Sodium [cytoplasm] | several | - | Slc10a2 | -
3DHCHOLabc_EXP_3: 3-Dehydrocholic acid  ABC bile acid transporter | 3-Dehydrocholic acid; 3oxo-7alpha,12alpha-Dihydroxy-5beta-cholan-24-oic acid [cytoplasm] + ATP [cytoplasm] + H2O [cytoplasm] => 3-Dehydrocholic acid; 3oxo-7alpha,12alpha-Dihydroxy-5beta-cholan-24-oic acid [extracellular] + ADP [cytoplasm] + H+ [cytoplasm] + Orthophosphate [cytoplasm] | several | - | Abcc2 | -
3DHCHOLt_EXP_2: 3-Dehydrocholic acid  transport via bicarbonate countertransport | 3-Dehydrocholic acid; 3oxo-7alpha,12alpha-Dihydroxy-5beta-cholan-24-oic acid [extracellular] + Bicarbonate [cytoplasm] => 3-Dehydrocholic acid; 3oxo-7alpha,12alpha-Dihydroxy-5beta-cholan-24-oic acid [cytoplasm] + Bicarbonate [extracellular] | several | - | Slco2b1 | -
3DHCHOLabc_EXP_4: 3-Dehydrocholic acid  ABC bile acid transporter | 3-Dehydrocholic acid; 3oxo-7alpha,12alpha-Dihydroxy-5beta-cholan-24-oic acid [cytoplasm] + ATP [cytoplasm] + H2O [cytoplasm] => 3-Dehydrocholic acid; 3oxo-7alpha,12alpha-Dihydroxy-5beta-cholan-24-oic acid [extracellular] + ADP [cytoplasm] + H+ [cytoplasm] + Orthophosphate [cytoplasm] | several | - | Abcc4 | -
3DHCHOLt_EXP_3: 3-Dehydrocholic acid  transport via bicarbonate countertransport | 3-Dehydrocholic acid; 3oxo-7alpha,12alpha-Dihydroxy-5beta-cholan-24-oic acid [extracellular] + Bicarbonate [cytoplasm] => 3-Dehydrocholic acid; 3oxo-7alpha,12alpha-Dihydroxy-5beta-cholan-24-oic acid [cytoplasm] + Bicarbonate [extracellular] | several | - | Slc51b | -
3DHCHOLt_REV_EXP_1: 3-Dehydrocholic acid  transport via bicarbonate countertransport (reversible) | 3-Dehydrocholic acid; 3oxo-7alpha,12alpha-Dihydroxy-5beta-cholan-24-oic acid [cytoplasm] + Bicarbonate [extracellular] => 3-Dehydrocholic acid; 3oxo-7alpha,12alpha-Dihydroxy-5beta-cholan-24-oic acid [extracellular] + Bicarbonate [cytoplasm] | several | - | Slco1b2 | -
3DHCHOLt_EXP_4: 3-Dehydrocholic acid  transport via bicarbonate countertransport | 3-Dehydrocholic acid; 3oxo-7alpha,12alpha-Dihydroxy-5beta-cholan-24-oic acid [extracellular] + Bicarbonate [cytoplasm] => 3-Dehydrocholic acid; 3oxo-7alpha,12alpha-Dihydroxy-5beta-cholan-24-oic acid [cytoplasm] + Bicarbonate [extracellular] | several | - | Slc51a | -
3DHCHOLt_REV_EXP_2: 3-Dehydrocholic acid  transport via bicarbonate countertransport (reversible) | 3-Dehydrocholic acid; 3oxo-7alpha,12alpha-Dihydroxy-5beta-cholan-24-oic acid [cytoplasm] + Bicarbonate [extracellular] => 3-Dehydrocholic acid; 3oxo-7alpha,12alpha-Dihydroxy-5beta-cholan-24-oic acid [extracellular] + Bicarbonate [cytoplasm] | several | - | Slco2b1 | -
3DHDCAt_EXP_1: 3-dehydro-deoxycholic acid transport via bicarbonate countertransport | 3-dehydro-Deoxycholate [extracellular] + Bicarbonate [cytoplasm] => 3-dehydro-Deoxycholate [cytoplasm] + Bicarbonate [extracellular] | several | - | Slco1b2 | -
3DHDCAabc_EXP_1: 3-dehydro-deoxycholic acid ABC bile acid transporter | 3-dehydro-Deoxycholate [cytoplasm] + ATP [cytoplasm] + H2O [cytoplasm] => 3-dehydro-Deoxycholate [extracellular] + ADP [cytoplasm] + H+ [cytoplasm] + Orthophosphate [cytoplasm] | several | - | Abcc3 | -
3DHDCAt2_EXP_1: 3-dehydro-deoxycholic acid transport via sodium cotransport | 3-dehydro-Deoxycholate [extracellular] + 2 Sodium [extracellular] => 3-dehydro-Deoxycholate [cytoplasm] + 2 Sodium [cytoplasm] | several | - | Slc10a1 | -
3DHDCAabc_EXP_2: 3-dehydro-deoxycholic acid ABC bile acid transporter | 3-dehydro-Deoxycholate [cytoplasm] + ATP [cytoplasm] + H2O [cytoplasm] => 3-dehydro-Deoxycholate [extracellular] + ADP [cytoplasm] + H+ [cytoplasm] + Orthophosphate [cytoplasm] | several | - | Abcb11 | -
3DHDCAt2_EXP_2: 3-dehydro-deoxycholic acid transport via sodium cotransport | 3-dehydro-Deoxycholate [extracellular] + 2 Sodium [extracellular] => 3-dehydro-Deoxycholate [cytoplasm] + 2 Sodium [cytoplasm] | several | - | Slc10a2 | -
3DHDCAabc_EXP_3: 3-dehydro-deoxycholic acid ABC bile acid transporter | 3-dehydro-Deoxycholate [cytoplasm] + ATP [cytoplasm] + H2O [cytoplasm] => 3-dehydro-Deoxycholate [extracellular] + ADP [cytoplasm] + H+ [cytoplasm] + Orthophosphate [cytoplasm] | several | - | Abcc2 | -
3DHDCAt_EXP_2: 3-dehydro-deoxycholic acid transport via bicarbonate countertransport | 3-dehydro-Deoxycholate [extracellular] + Bicarbonate [cytoplasm] => 3-dehydro-Deoxycholate [cytoplasm] + Bicarbonate [extracellular] | several | - | Slco2b1 | -
3DHDCAt_REV_EXP_1: 3-dehydro-deoxycholic acid transport via bicarbonate countertransport (reversible) | 3-dehydro-Deoxycholate [cytoplasm] + Bicarbonate [extracellular] => 3-dehydro-Deoxycholate [extracellular] + Bicarbonate [cytoplasm] | several | - | Slco1b2 | -
3DHDCAt_EXP_3: 3-dehydro-deoxycholic acid transport via bicarbonate countertransport | 3-dehydro-Deoxycholate [extracellular] + Bicarbonate [cytoplasm] => 3-dehydro-Deoxycholate [cytoplasm] + Bicarbonate [extracellular] | several | - | Slc51b | -
3DHDCAt_REV_EXP_2: 3-dehydro-deoxycholic acid transport via bicarbonate countertransport (reversible) | 3-dehydro-Deoxycholate [cytoplasm] + Bicarbonate [extracellular] => 3-dehydro-Deoxycholate [extracellular] + Bicarbonate [cytoplasm] | several | - | Slco2b1 | -
3DHDCAt_EXP_4: 3-dehydro-deoxycholic acid transport via bicarbonate countertransport | 3-dehydro-Deoxycholate [extracellular] + Bicarbonate [cytoplasm] => 3-dehydro-Deoxycholate [cytoplasm] + Bicarbonate [extracellular] | several | - | Slc51a | -
3DHDCAt_REV_EXP_3: 3-dehydro-deoxycholic acid transport via bicarbonate countertransport (reversible) | 3-dehydro-Deoxycholate [cytoplasm] + Bicarbonate [extracellular] => 3-dehydro-Deoxycholate [extracellular] + Bicarbonate [cytoplasm] | several | - | Slc51b | -
3DHLCAt_EXP_1: 3-dehydro-lithocholic acid transport via bicarbonate countertransport | 3-dehydro-Lithocholate [extracellular] + Bicarbonate [cytoplasm] => 3-dehydro-Lithocholate [cytoplasm] + Bicarbonate [extracellular] | several | - | Slco1b2 | -
3DHLCAabc_EXP_1: 3-dehydro-lithocholic acid ABC bile acid transporter | 3-dehydro-Lithocholate [cytoplasm] + ATP [cytoplasm] + H2O [cytoplasm] => 3-dehydro-Lithocholate [extracellular] + ADP [cytoplasm] + H+ [cytoplasm] + Orthophosphate [cytoplasm] | several | - | Abcc3 | -
3DHLCAt2_EXP_1: 3-dehydro-lithocholic acid transport via sodium cotransport | 3-dehydro-Lithocholate [extracellular] + 2 Sodium [extracellular] => 3-dehydro-Lithocholate [cytoplasm] + 2 Sodium [cytoplasm] | several | - | Slc10a1 | -
3DHLCAabc_EXP_2: 3-dehydro-lithocholic acid ABC bile acid transporter | 3-dehydro-Lithocholate [cytoplasm] + ATP [cytoplasm] + H2O [cytoplasm] => 3-dehydro-Lithocholate [extracellular] + ADP [cytoplasm] + H+ [cytoplasm] + Orthophosphate [cytoplasm] | several | - | Abcb11 | -
3DHLCAt2_EXP_2: 3-dehydro-lithocholic acid transport via sodium cotransport | 3-dehydro-Lithocholate [extracellular] + 2 Sodium [extracellular] => 3-dehydro-Lithocholate [cytoplasm] + 2 Sodium [cytoplasm] | several | - | Slc10a2 | -
3DHLCAabc_EXP_3: 3-dehydro-lithocholic acid ABC bile acid transporter | 3-dehydro-Lithocholate [cytoplasm] + ATP [cytoplasm] + H2O [cytoplasm] => 3-dehydro-Lithocholate [extracellular] + ADP [cytoplasm] + H+ [cytoplasm] + Orthophosphate [cytoplasm] | several | - | Abcc2 | -
3DHLCAt_EXP_2: 3-dehydro-lithocholic acid transport via bicarbonate countertransport | 3-dehydro-Lithocholate [extracellular] + Bicarbonate [cytoplasm] => 3-dehydro-Lithocholate [cytoplasm] + Bicarbonate [extracellular] | several | - | Slco2b1 | -
3DHLCAt_REV_EXP_1: 3-dehydro-lithocholic acid transport via bicarbonate countertransport (reversible) | 3-dehydro-Lithocholate [cytoplasm] + Bicarbonate [extracellular] => 3-dehydro-Lithocholate [extracellular] + Bicarbonate [cytoplasm] | several | - | Slco1b2 | -
3DHLCAt_EXP_3: 3-dehydro-lithocholic acid transport via bicarbonate countertransport | 3-dehydro-Lithocholate [extracellular] + Bicarbonate [cytoplasm] => 3-dehydro-Lithocholate [cytoplasm] + Bicarbonate [extracellular] | several | - | Slc51b | -
3DHLCAt_REV_EXP_2: 3-dehydro-lithocholic acid transport via bicarbonate countertransport (reversible) | 3-dehydro-Lithocholate [cytoplasm] + Bicarbonate [extracellular] => 3-dehydro-Lithocholate [extracellular] + Bicarbonate [cytoplasm] | several | - | Slco2b1 | -
3DHLCAt_EXP_4: 3-dehydro-lithocholic acid transport via bicarbonate countertransport | 3-dehydro-Lithocholate [extracellular] + Bicarbonate [cytoplasm] => 3-dehydro-Lithocholate [cytoplasm] + Bicarbonate [extracellular] | several | - | Slc51a | -
3DHLCAt_REV_EXP_3: 3-dehydro-lithocholic acid transport via bicarbonate countertransport (reversible) | 3-dehydro-Lithocholate [cytoplasm] + Bicarbonate [extracellular] => 3-dehydro-Lithocholate [extracellular] + Bicarbonate [cytoplasm] | several | - | Slc51b | -
3HCO3_NAt_REV_EXP_1: Bicarbonate transport (Na/HCO3 1:3 cotransport) (reversible) | 3 Bicarbonate [cytoplasm] + Sodium [cytoplasm] => 3 Bicarbonate [extracellular] + Sodium [extracellular] | several | - | Slc4a5 | -
2HCO3_NAt_EXP_1: Bicarbonate transport (Na/HCO3 1:2 cotransport) | 2 Bicarbonate [extracellular] + Sodium [extracellular] => 2 Bicarbonate [cytoplasm] + Sodium [cytoplasm] | several | - | Slc4a5 | -
3HCO3_NAt_REV_EXP_2: Bicarbonate transport (Na/HCO3 1:3 cotransport) (reversible) | 3 Bicarbonate [cytoplasm] + Sodium [cytoplasm] => 3 Bicarbonate [extracellular] + Sodium [extracellular] | several | - | Slc4a4 | -
2HCO3_NAt_EXP_2: Bicarbonate transport (Na/HCO3 1:2 cotransport) | 2 Bicarbonate [extracellular] + Sodium [extracellular] => 2 Bicarbonate [cytoplasm] + Sodium [cytoplasm] | several | - | Slc4a4 | -
7DHCDCHOLt_EXP_1: 7-Dehydrochenodeoxycholic acid transport via bicarbonate countertransport | 7-Dehydrochenodeoxycholic acid; 7oxo-3alpha-hydroxy-5beta-cholan-24-oic acid [extracellular] + Bicarbonate [cytoplasm] => 7-Dehydrochenodeoxycholic acid; 7oxo-3alpha-hydroxy-5beta-cholan-24-oic acid [cytoplasm] + Bicarbonate [extracellular] | several | - | Slco1b2 | -
7DHCDCHOLabc_EXP_1: 7-Dehydrochenodeoxycholic acid ABC bile acid transporter | 7-Dehydrochenodeoxycholic acid; 7oxo-3alpha-hydroxy-5beta-cholan-24-oic acid [cytoplasm] + ATP [cytoplasm] + H2O [cytoplasm] => 7-Dehydrochenodeoxycholic acid; 7oxo-3alpha-hydroxy-5beta-cholan-24-oic acid [extracellular] + ADP [cytoplasm] + H+ [cytoplasm] + Orthophosphate [cytoplasm] | several | - | Abcc3 | -
7DHCDCHOLt2_EXP_1: 7-Dehydrochenodeoxycholic acid transport via sodium cotransport | 7-Dehydrochenodeoxycholic acid; 7oxo-3alpha-hydroxy-5beta-cholan-24-oic acid [extracellular] + 2 Sodium [extracellular] => 7-Dehydrochenodeoxycholic acid; 7oxo-3alpha-hydroxy-5beta-cholan-24-oic acid [cytoplasm] + 2 Sodium [cytoplasm] | several | - | Slc10a1 | -
7DHCDCHOLabc_EXP_2: 7-Dehydrochenodeoxycholic acid ABC bile acid transporter | 7-Dehydrochenodeoxycholic acid; 7oxo-3alpha-hydroxy-5beta-cholan-24-oic acid [cytoplasm] + ATP [cytoplasm] + H2O [cytoplasm] => 7-Dehydrochenodeoxycholic acid; 7oxo-3alpha-hydroxy-5beta-cholan-24-oic acid [extracellular] + ADP [cytoplasm] + H+ [cytoplasm] + Orthophosphate [cytoplasm] | several | - | Abcb11 | -
7DHCDCHOLt2_EXP_2: 7-Dehydrochenodeoxycholic acid transport via sodium cotransport | 7-Dehydrochenodeoxycholic acid; 7oxo-3alpha-hydroxy-5beta-cholan-24-oic acid [extracellular] + 2 Sodium [extracellular] => 7-Dehydrochenodeoxycholic acid; 7oxo-3alpha-hydroxy-5beta-cholan-24-oic acid [cytoplasm] + 2 Sodium [cytoplasm] | several | - | Slc10a2 | -
7DHCDCHOLabc_EXP_3: 7-Dehydrochenodeoxycholic acid ABC bile acid transporter | 7-Dehydrochenodeoxycholic acid; 7oxo-3alpha-hydroxy-5beta-cholan-24-oic acid [cytoplasm] + ATP [cytoplasm] + H2O [cytoplasm] => 7-Dehydrochenodeoxycholic acid; 7oxo-3alpha-hydroxy-5beta-cholan-24-oic acid [extracellular] + ADP [cytoplasm] + H+ [cytoplasm] + Orthophosphate [cytoplasm] | several | - | Abcc2 | -
7DHCDCHOLt_EXP_2: 7-Dehydrochenodeoxycholic acid transport via bicarbonate countertransport | 7-Dehydrochenodeoxycholic acid; 7oxo-3alpha-hydroxy-5beta-cholan-24-oic acid [extracellular] + Bicarbonate [cytoplasm] => 7-Dehydrochenodeoxycholic acid; 7oxo-3alpha-hydroxy-5beta-cholan-24-oic acid [cytoplasm] + Bicarbonate [extracellular] | several | - | Slco2b1 | -
7DHCDCHOLabc_EXP_4: 7-Dehydrochenodeoxycholic acid ABC bile acid transporter | 7-Dehydrochenodeoxycholic acid; 7oxo-3alpha-hydroxy-5beta-cholan-24-oic acid [cytoplasm] + ATP [cytoplasm] + H2O [cytoplasm] => 7-Dehydrochenodeoxycholic acid; 7oxo-3alpha-hydroxy-5beta-cholan-24-oic acid [extracellular] + ADP [cytoplasm] + H+ [cytoplasm] + Orthophosphate [cytoplasm] | several | - | Abcc4 | -
7DHCDCHOLt_EXP_3: 7-Dehydrochenodeoxycholic acid transport via bicarbonate countertransport | 7-Dehydrochenodeoxycholic acid; 7oxo-3alpha-hydroxy-5beta-cholan-24-oic acid [extracellular] + Bicarbonate [cytoplasm] => 7-Dehydrochenodeoxycholic acid; 7oxo-3alpha-hydroxy-5beta-cholan-24-oic acid [cytoplasm] + Bicarbonate [extracellular] | several | - | Slc51b | -
7DHCDCHOLt_REV_EXP_1: 7-Dehydrochenodeoxycholic acid transport via bicarbonate countertransport (reversible) | 7-Dehydrochenodeoxycholic acid; 7oxo-3alpha-hydroxy-5beta-cholan-24-oic acid [cytoplasm] + Bicarbonate [extracellular] => 7-Dehydrochenodeoxycholic acid; 7oxo-3alpha-hydroxy-5beta-cholan-24-oic acid [extracellular] + Bicarbonate [cytoplasm] | several | - | Slco1b2 | -
7DHCDCHOLt_EXP_4: 7-Dehydrochenodeoxycholic acid transport via bicarbonate countertransport | 7-Dehydrochenodeoxycholic acid; 7oxo-3alpha-hydroxy-5beta-cholan-24-oic acid [extracellular] + Bicarbonate [cytoplasm] => 7-Dehydrochenodeoxycholic acid; 7oxo-3alpha-hydroxy-5beta-cholan-24-oic acid [cytoplasm] + Bicarbonate [extracellular] | several | - | Slc51a | -
7DHCDCHOLt_REV_EXP_2: 7-Dehydrochenodeoxycholic acid transport via bicarbonate countertransport (reversible) | 7-Dehydrochenodeoxycholic acid; 7oxo-3alpha-hydroxy-5beta-cholan-24-oic acid [cytoplasm] + Bicarbonate [extracellular] => 7-Dehydrochenodeoxycholic acid; 7oxo-3alpha-hydroxy-5beta-cholan-24-oic acid [extracellular] + Bicarbonate [cytoplasm] | several | - | Slco2b1 | -
7DHCHOLt_EXP_1: 7-Dehydrocholic acid transport via bicarbonate countertransport | 7-Dehydrocholic acid; 7-Oxodeoxycholic acid; 7oxo-3alpha,12alpha-Dihydroxy-5beta-cholan-24-oic acid [extracellular] + Bicarbonate [cytoplasm] => 7-Dehydrocholic acid; 7-Oxodeoxycholic acid; 7oxo-3alpha,12alpha-Dihydroxy-5beta-cholan-24-oic acid [cytoplasm] + Bicarbonate [extracellular] | several | - | Slco1b2 | -
7DHCHOLabc_EXP_1: 7-Dehydrocholic acid ABC bile acid transporter | 7-Dehydrocholic acid; 7-Oxodeoxycholic acid; 7oxo-3alpha,12alpha-Dihydroxy-5beta-cholan-24-oic acid [cytoplasm] + ATP [cytoplasm] + H2O [cytoplasm] => 7-Dehydrocholic acid; 7-Oxodeoxycholic acid; 7oxo-3alpha,12alpha-Dihydroxy-5beta-cholan-24-oic acid [extracellular] + ADP [cytoplasm] + H+ [cytoplasm] + Orthophosphate [cytoplasm] | several | - | Abcc3 | -
7DHCHOLt2_EXP_1: 7-Dehydrocholic acid transport via sodium cotransport | 7-Dehydrocholic acid; 7-Oxodeoxycholic acid; 7oxo-3alpha,12alpha-Dihydroxy-5beta-cholan-24-oic acid [extracellular] + 2 Sodium [extracellular] => 7-Dehydrocholic acid; 7-Oxodeoxycholic acid; 7oxo-3alpha,12alpha-Dihydroxy-5beta-cholan-24-oic acid [cytoplasm] + 2 Sodium [cytoplasm] | several | - | Slc10a1 | -
7DHCHOLabc_EXP_2: 7-Dehydrocholic acid ABC bile acid transporter | 7-Dehydrocholic acid; 7-Oxodeoxycholic acid; 7oxo-3alpha,12alpha-Dihydroxy-5beta-cholan-24-oic acid [cytoplasm] + ATP [cytoplasm] + H2O [cytoplasm] => 7-Dehydrocholic acid; 7-Oxodeoxycholic acid; 7oxo-3alpha,12alpha-Dihydroxy-5beta-cholan-24-oic acid [extracellular] + ADP [cytoplasm] + H+ [cytoplasm] + Orthophosphate [cytoplasm] | several | - | Abcb11 | -
7DHCHOLt2_EXP_2: 7-Dehydrocholic acid transport via sodium cotransport | 7-Dehydrocholic acid; 7-Oxodeoxycholic acid; 7oxo-3alpha,12alpha-Dihydroxy-5beta-cholan-24-oic acid [extracellular] + 2 Sodium [extracellular] => 7-Dehydrocholic acid; 7-Oxodeoxycholic acid; 7oxo-3alpha,12alpha-Dihydroxy-5beta-cholan-24-oic acid [cytoplasm] + 2 Sodium [cytoplasm] | several | - | Slc10a2 | -
7DHCHOLabc_EXP_3: 7-Dehydrocholic acid ABC bile acid transporter | 7-Dehydrocholic acid; 7-Oxodeoxycholic acid; 7oxo-3alpha,12alpha-Dihydroxy-5beta-cholan-24-oic acid [cytoplasm] + ATP [cytoplasm] + H2O [cytoplasm] => 7-Dehydrocholic acid; 7-Oxodeoxycholic acid; 7oxo-3alpha,12alpha-Dihydroxy-5beta-cholan-24-oic acid [extracellular] + ADP [cytoplasm] + H+ [cytoplasm] + Orthophosphate [cytoplasm] | several | - | Abcc2 | -
7DHCHOLt_EXP_2: 7-Dehydrocholic acid transport via bicarbonate countertransport | 7-Dehydrocholic acid; 7-Oxodeoxycholic acid; 7oxo-3alpha,12alpha-Dihydroxy-5beta-cholan-24-oic acid [extracellular] + Bicarbonate [cytoplasm] => 7-Dehydrocholic acid; 7-Oxodeoxycholic acid; 7oxo-3alpha,12alpha-Dihydroxy-5beta-cholan-24-oic acid [cytoplasm] + Bicarbonate [extracellular] | several | - | Slco2b1 | -
7DHCHOLabc_EXP_4: 7-Dehydrocholic acid ABC bile acid transporter | 7-Dehydrocholic acid; 7-Oxodeoxycholic acid; 7oxo-3alpha,12alpha-Dihydroxy-5beta-cholan-24-oic acid [cytoplasm] + ATP [cytoplasm] + H2O [cytoplasm] => 7-Dehydrocholic acid; 7-Oxodeoxycholic acid; 7oxo-3alpha,12alpha-Dihydroxy-5beta-cholan-24-oic acid [extracellular] + ADP [cytoplasm] + H+ [cytoplasm] + Orthophosphate [cytoplasm] | several | - | Abcc4 | -
7DHCHOLt_EXP_3: 7-Dehydrocholic acid transport via bicarbonate countertransport | 7-Dehydrocholic acid; 7-Oxodeoxycholic acid; 7oxo-3alpha,12alpha-Dihydroxy-5beta-cholan-24-oic acid [extracellular] + Bicarbonate [cytoplasm] => 7-Dehydrocholic acid; 7-Oxodeoxycholic acid; 7oxo-3alpha,12alpha-Dihydroxy-5beta-cholan-24-oic acid [cytoplasm] + Bicarbonate [extracellular] | several | - | Slc51b | -
7DHCHOLt_REV_EXP_1: 7-Dehydrocholic acid transport via bicarbonate countertransport (reversible) | 7-Dehydrocholic acid; 7-Oxodeoxycholic acid; 7oxo-3alpha,12alpha-Dihydroxy-5beta-cholan-24-oic acid [cytoplasm] + Bicarbonate [extracellular] => 7-Dehydrocholic acid; 7-Oxodeoxycholic acid; 7oxo-3alpha,12alpha-Dihydroxy-5beta-cholan-24-oic acid [extracellular] + Bicarbonate [cytoplasm] | several | - | Slco1b2 | -
7DHCHOLt_EXP_4: 7-Dehydrocholic acid transport via bicarbonate countertransport | 7-Dehydrocholic acid; 7-Oxodeoxycholic acid; 7oxo-3alpha,12alpha-Dihydroxy-5beta-cholan-24-oic acid [extracellular] + Bicarbonate [cytoplasm] => 7-Dehydrocholic acid; 7-Oxodeoxycholic acid; 7oxo-3alpha,12alpha-Dihydroxy-5beta-cholan-24-oic acid [cytoplasm] + Bicarbonate [extracellular] | several | - | Slc51a | -
7DHCHOLt_REV_EXP_2: 7-Dehydrocholic acid transport via bicarbonate countertransport (reversible) | 7-Dehydrocholic acid; 7-Oxodeoxycholic acid; 7oxo-3alpha,12alpha-Dihydroxy-5beta-cholan-24-oic acid [cytoplasm] + Bicarbonate [extracellular] => 7-Dehydrocholic acid; 7-Oxodeoxycholic acid; 7oxo-3alpha,12alpha-Dihydroxy-5beta-cholan-24-oic acid [extracellular] + Bicarbonate [cytoplasm] | several | - | Slco2b1 | -
BILDGLCURt: Bilirubin beta-diglucuronide transport via bicarbonate countertransport | Bis(Beta-Glucosyluronate)Bilirubin [extracellular] + Bicarbonate [cytoplasm] => Bis(Beta-Glucosyluronate)Bilirubin [cytoplasm] + Bicarbonate [extracellular] | several | - | Slco2b1 | -
BILDGLCURt_REV: Bilirubin beta-diglucuronide transport via bicarbonate countertransport (reversible) | Bis(Beta-Glucosyluronate)Bilirubin [cytoplasm] + Bicarbonate [extracellular] => Bis(Beta-Glucosyluronate)Bilirubin [extracellular] + Bicarbonate [cytoplasm] | several | - | Slco2b1 | -
r2199: Resistance-Nodulation-Cell Division (RND) TCDB:2.A.60.1.5 | Bis(Beta-Glucosyluronate)Bilirubin [extracellular] + Reduced Glutathione [cytoplasm] + Bicarbonate [cytoplasm] => Bis(Beta-Glucosyluronate)Bilirubin [cytoplasm] + Reduced Glutathione [extracellular] + Bicarbonate [extracellular] | several | - | Slco2b1 | -
BILDGLCURte_EXP_1: Bilirubin beta-diglucuronide transport MDR | ATP [cytoplasm] + Bis(Beta-Glucosyluronate)Bilirubin [cytoplasm] + H2O [cytoplasm] => ADP [cytoplasm] + Bis(Beta-Glucosyluronate)Bilirubin [extracellular] + H+ [cytoplasm] + Orthophosphate [cytoplasm] | several | - | Abcc1 | -
r2230: Resistance-Nodulation-Cell Division (RND) TCDB:2.A.60.1.5 | Glutathionyl-Leuc4 [cytoplasm] + Bis(Beta-Glucosyluronate)Bilirubin [extracellular] + Bicarbonate [cytoplasm] => Glutathionyl-Leuc4 [extracellular] + Bis(Beta-Glucosyluronate)Bilirubin [cytoplasm] + Bicarbonate [extracellular] | several | - | Slco2b1 | -
r2482: Resistance-Nodulation-Cell Division (RND) TCDB:2.A.60.1.14 | Glutathionyl-Leuc4 [extracellular] + Bicarbonate [extracellular] + Histamine [cytoplasm] => Glutathionyl-Leuc4 [cytoplasm] + Bicarbonate [cytoplasm] + Histamine [extracellular] | several | - | Slco1a5 | -
r1531_1: ATP-Binding Cassette (ABC) Tcdb:3.A.1.208.15 | Glutathionyl-Leuc4 [cytoplasm] + ATP [cytoplasm] + H2O [cytoplasm] => Glutathionyl-Leuc4 [extracellular] + ADP [cytoplasm] + H+ [cytoplasm] + Orthophosphate [cytoplasm] | several | - | Abcc5 | -
r2485: Resistance-Nodulation-Cell Division (RND) TCDB:2.A.60.1.14 | Glutathionyl-Leuc4 [extracellular] + Bicarbonate [extracellular] + Norepinephrine [cytoplasm] => Glutathionyl-Leuc4 [cytoplasm] + Bicarbonate [cytoplasm] + Norepinephrine [extracellular] | several | - | Slco1a5 | -
r2151: Resistance-Nodulation-Cell Division (RND) TCDB:2.A.60.1.14 | Glutathionyl-Leuc4 [cytoplasm] + Cholate [extracellular] + Bicarbonate [cytoplasm] => Glutathionyl-Leuc4 [extracellular] + Cholate [cytoplasm] + Bicarbonate [extracellular] | several | - | Slco1a5 | -
r2488: Resistance-Nodulation-Cell Division (RND) TCDB:2.A.60.1.14 | Glutathionyl-Leuc4 [extracellular] + Bicarbonate [extracellular] + Serotonin [cytoplasm] => Glutathionyl-Leuc4 [cytoplasm] + Bicarbonate [cytoplasm] + Serotonin [extracellular] | several | - | Slco1a5 | -
r2154: Resistance-Nodulation-Cell Division (RND) TCDB:2.A.60.1.14 | Glutathionyl-Leuc4 [cytoplasm] + Glycocholate [extracellular] + Bicarbonate [cytoplasm] => Glutathionyl-Leuc4 [extracellular] + Glycocholate [cytoplasm] + Bicarbonate [extracellular] | several | - | Slco1a5 | -
r2491: Resistance-Nodulation-Cell Division (RND) TCDB:2.A.60.1.14 | Glutathionyl-Leuc4 [extracellular] + Acetylcholine [cytoplasm] + Bicarbonate [extracellular] => Glutathionyl-Leuc4 [cytoplasm] + Acetylcholine [extracellular] + Bicarbonate [cytoplasm] | several | - | Slco1a5 | -
r2157: Resistance-Nodulation-Cell Division (RND) TCDB:2.A.60.1.14 | Chenodeoxycholate [extracellular] + Glutathionyl-Leuc4 [cytoplasm] + Bicarbonate [cytoplasm] => Chenodeoxycholate [cytoplasm] + Glutathionyl-Leuc4 [extracellular] + Bicarbonate [extracellular] | several | - | Slco1a5 | -
HC02220c_EXP_1: Formation of Sulfochenodeoxycholate | Chenodeoxycholate + 3'-Phosphoadenylyl Sulfate => Sulfochenodeoxycholate + H+ + Adenosine 3,5-Bismonophosphate | cytoplasm | - | Sult2a1 | -
HC02220t_REV_EXP_1: Chenodeoxycholic acid 3-sulfate transport via bicarbonate countertransport (reversible) | Sulfochenodeoxycholate [cytoplasm] + Bicarbonate [extracellular] => Sulfochenodeoxycholate [extracellular] + Bicarbonate [cytoplasm] | several | - | Slco1b2 | -
HC02220t_EXP_1: Chenodeoxycholic acid 3-sulfate transport via bicarbonate countertransport | Sulfochenodeoxycholate [extracellular] + Bicarbonate [cytoplasm] => Sulfochenodeoxycholate [cytoplasm] + Bicarbonate [extracellular] | several | - | Slco1b2 | -
HC02220t_REV_EXP_2: Chenodeoxycholic acid 3-sulfate transport via bicarbonate countertransport (reversible) | Sulfochenodeoxycholate [cytoplasm] + Bicarbonate [extracellular] => Sulfochenodeoxycholate [extracellular] + Bicarbonate [cytoplasm] | several | - | Slco2b1 | -
HC02220t_EXP_2: Chenodeoxycholic acid 3-sulfate transport via bicarbonate countertransport | Sulfochenodeoxycholate [extracellular] + Bicarbonate [cytoplasm] => Sulfochenodeoxycholate [cytoplasm] + Bicarbonate [extracellular] | several | - | Slco2b1 | -
HC02220te_EXP_1: Transport of Bile Acid, Sulfochenodeoxycholate, Active Transport | Sulfochenodeoxycholate [cytoplasm] + ATP [cytoplasm] + H2O [cytoplasm] => Sulfochenodeoxycholate [extracellular] + ADP [cytoplasm] + H+ [cytoplasm] + Orthophosphate [cytoplasm] | several | - | Abcc3 | -
r1503: Glycoside-Pentoside-Hexuronide (GPH):Cation Symporter TCDB:2.A.28.1.1 | Sulfochenodeoxycholate [extracellular] + 2 Sodium [extracellular] => Sulfochenodeoxycholate [cytoplasm] + 2 Sodium [cytoplasm] | several | - | Slc10a1 | -
HC02220te_EXP_2: Transport of Bile Acid, Sulfochenodeoxycholate, Active Transport | Sulfochenodeoxycholate [cytoplasm] + ATP [cytoplasm] + H2O [cytoplasm] => Sulfochenodeoxycholate [extracellular] + ADP [cytoplasm] + H+ [cytoplasm] + Orthophosphate [cytoplasm] | several | - | Abcc4 | -
r2190: Resistance-Nodulation-Cell Division (RND) TCDB:2.A.60.1.14 | Glutathionyl-Leuc4 [cytoplasm] + Sulfochenodeoxycholate [extracellular] + Bicarbonate [cytoplasm] => Glutathionyl-Leuc4 [extracellular] + Sulfochenodeoxycholate [cytoplasm] + Bicarbonate [extracellular] | several | - | Slco1a5 | -
r2494: Resistance-Nodulation-Cell Division (RND) TCDB:2.A.60.1.14 | Glutathionyl-Leuc4 [extracellular] + Dopamine [cytoplasm] + Bicarbonate [extracellular] => Glutathionyl-Leuc4 [cytoplasm] + Dopamine [extracellular] + Bicarbonate [cytoplasm] | several | - | Slco1a5 | -
r2160: Resistance-Nodulation-Cell Division (RND) TCDB:2.A.60.1.14 | Glutathionyl-Leuc4 [cytoplasm] + Bicarbonate [cytoplasm] + Taurocholic acid [extracellular] => Glutathionyl-Leuc4 [extracellular] + Bicarbonate [extracellular] + Taurocholic acid [cytoplasm] | several | - | Slco1a5 | -
3DHCDCHOLt_REV_EXP_3: 3-Dehydrochenodeoxycholic acid transport via bicarbonate countertransport (reversible) | 3-Dehydrochenodeoxychollyc acid; 7oxo-3alpha-hydroxy-5beta-cholan-24-oic acid [cytoplasm] + Bicarbonate [extracellular] => 3-Dehydrochenodeoxychollyc acid; 7oxo-3alpha-hydroxy-5beta-cholan-24-oic acid [extracellular] + Bicarbonate [cytoplasm] | several | - | Slc51b | -
BILGLCURt_EXP_1: Bilirubin monoglucuronide transport via bicarbonate countertransport | Mono(Glucosyluronic Acid)Bilirubin [extracellular] + Bicarbonate [cytoplasm] => Mono(Glucosyluronic Acid)Bilirubin [cytoplasm] + Bicarbonate [extracellular] | several | - | Slco2b1 | -
BILGLCURt_REV_EXP_1: Bilirubin monoglucuronide transport via bicarbonate countertransport (reversible) | Mono(Glucosyluronic Acid)Bilirubin [cytoplasm] + Bicarbonate [extracellular] => Mono(Glucosyluronic Acid)Bilirubin [extracellular] + Bicarbonate [cytoplasm] | several | - | Slco2b1 | -
BILGLCURt_EXP_2: Bilirubin monoglucuronide transport via bicarbonate countertransport | Mono(Glucosyluronic Acid)Bilirubin [extracellular] + Bicarbonate [cytoplasm] => Mono(Glucosyluronic Acid)Bilirubin [cytoplasm] + Bicarbonate [extracellular] | several | - | Slco1b2 | -
BILGLCURt_REV_EXP_2: Bilirubin monoglucuronide transport via bicarbonate countertransport (reversible) | Mono(Glucosyluronic Acid)Bilirubin [cytoplasm] + Bicarbonate [extracellular] => Mono(Glucosyluronic Acid)Bilirubin [extracellular] + Bicarbonate [cytoplasm] | several | - | Slco1b2 | -
r2202: Resistance-Nodulation-Cell Division (RND) TCDB:2.A.60.1.5 | Mono(Glucosyluronic Acid)Bilirubin [extracellular] + Reduced Glutathione [cytoplasm] + Bicarbonate [cytoplasm] => Mono(Glucosyluronic Acid)Bilirubin [cytoplasm] + Reduced Glutathione [extracellular] + Bicarbonate [extracellular] | several | - | Slco2b1 | -
BILGLCURte: Bilirubin monoglucuronide transport MDR | ATP [cytoplasm] + Mono(Glucosyluronic Acid)Bilirubin [cytoplasm] + H2O [cytoplasm] => ADP [cytoplasm] + Mono(Glucosyluronic Acid)Bilirubin [extracellular] + H+ [cytoplasm] + Orthophosphate [cytoplasm] | several | - | Abcc1 | -
r2254: Resistance-Nodulation-Cell Division (RND) TCDB:2.A.60.1.5 | Glutathionyl-Leuc4 [cytoplasm] + Mono(Glucosyluronic Acid)Bilirubin [extracellular] + Bicarbonate [cytoplasm] => Glutathionyl-Leuc4 [extracellular] + Mono(Glucosyluronic Acid)Bilirubin [cytoplasm] + Bicarbonate [extracellular] | several | - | Slco2b1 | -
r2202_REV: Resistance-Nodulation-Cell Division (RND) TCDB:2.A.60.1.5 (reversible) | Mono(Glucosyluronic Acid)Bilirubin [cytoplasm] + Reduced Glutathione [extracellular] + Bicarbonate [extracellular] => Mono(Glucosyluronic Acid)Bilirubin [extracellular] + Reduced Glutathione [cytoplasm] + Bicarbonate [cytoplasm] | several | - | Slco2b1 | -
r2255: Resistance-Nodulation-Cell Division (RND) TCDB:2.A.60.1.5 | 1-(S-Glutathionyl)-2,4-Dinitrobenzene [cytoplasm] + Mono(Glucosyluronic Acid)Bilirubin [extracellular] + Bicarbonate [cytoplasm] => 1-(S-Glutathionyl)-2,4-Dinitrobenzene [extracellular] + Mono(Glucosyluronic Acid)Bilirubin [cytoplasm] + Bicarbonate [extracellular] | several | - | Slco2b1 | -
r2483: Resistance-Nodulation-Cell Division (RND) TCDB:2.A.60.1.14 | 1-(S-Glutathionyl)-2,4-Dinitrobenzene [extracellular] + Bicarbonate [extracellular] + Histamine [cytoplasm] => 1-(S-Glutathionyl)-2,4-Dinitrobenzene [cytoplasm] + Bicarbonate [cytoplasm] + Histamine [extracellular] | several | - | Slco1a5 | -
r1532_1: ATP-Binding Cassette (ABC) Tcdb:3.A.1.208.15 | 1-(S-Glutathionyl)-2,4-Dinitrobenzene [cytoplasm] + ATP [cytoplasm] + H2O [cytoplasm] => 1-(S-Glutathionyl)-2,4-Dinitrobenzene [extracellular] + ADP [cytoplasm] + H+ [cytoplasm] + Orthophosphate [cytoplasm] | several | - | Abcc5 | -
r2486: Resistance-Nodulation-Cell Division (RND) TCDB:2.A.60.1.14 | 1-(S-Glutathionyl)-2,4-Dinitrobenzene [extracellular] + Bicarbonate [extracellular] + Norepinephrine [cytoplasm] => 1-(S-Glutathionyl)-2,4-Dinitrobenzene [cytoplasm] + Bicarbonate [cytoplasm] + Norepinephrine [extracellular] | several | - | Slco1a5 | -
r2152: Resistance-Nodulation-Cell Division (RND) TCDB:2.A.60.1.14 | 1-(S-Glutathionyl)-2,4-Dinitrobenzene [cytoplasm] + Cholate [extracellular] + Bicarbonate [cytoplasm] => 1-(S-Glutathionyl)-2,4-Dinitrobenzene [extracellular] + Cholate [cytoplasm] + Bicarbonate [extracellular] | several | - | Slco1a5 | -
r2489: Resistance-Nodulation-Cell Division (RND) TCDB:2.A.60.1.14 | 1-(S-Glutathionyl)-2,4-Dinitrobenzene [extracellular] + Bicarbonate [extracellular] + Serotonin [cytoplasm] => 1-(S-Glutathionyl)-2,4-Dinitrobenzene [cytoplasm] + Bicarbonate [cytoplasm] + Serotonin [extracellular] | several | - | Slco1a5 | -
r2155: Resistance-Nodulation-Cell Division (RND) TCDB:2.A.60.1.14 | 1-(S-Glutathionyl)-2,4-Dinitrobenzene [cytoplasm] + Glycocholate [extracellular] + Bicarbonate [cytoplasm] => 1-(S-Glutathionyl)-2,4-Dinitrobenzene [extracellular] + Glycocholate [cytoplasm] + Bicarbonate [extracellular] | several | - | Slco1a5 | -
r2492: Resistance-Nodulation-Cell Division (RND) TCDB:2.A.60.1.14 | 1-(S-Glutathionyl)-2,4-Dinitrobenzene [extracellular] + Acetylcholine [cytoplasm] + Bicarbonate [extracellular] => 1-(S-Glutathionyl)-2,4-Dinitrobenzene [cytoplasm] + Acetylcholine [extracellular] + Bicarbonate [cytoplasm] | several | - | Slco1a5 | -
r2158: Resistance-Nodulation-Cell Division (RND) TCDB:2.A.60.1.14 | Chenodeoxycholate [extracellular] + 1-(S-Glutathionyl)-2,4-Dinitrobenzene [cytoplasm] + Bicarbonate [cytoplasm] => Chenodeoxycholate [cytoplasm] + 1-(S-Glutathionyl)-2,4-Dinitrobenzene [extracellular] + Bicarbonate [extracellular] | several | - | Slco1a5 | -
HC02220c_EXP_2: Formation of Sulfochenodeoxycholate | Chenodeoxycholate + 3'-Phosphoadenylyl Sulfate => Sulfochenodeoxycholate + H+ + Adenosine 3,5-Bismonophosphate | cytoplasm | - | Sult2a6 | -
HC02220te_EXP_3: Transport of Bile Acid, Sulfochenodeoxycholate, Active Transport | Sulfochenodeoxycholate [cytoplasm] + ATP [cytoplasm] + H2O [cytoplasm] => Sulfochenodeoxycholate [extracellular] + ADP [cytoplasm] + H+ [cytoplasm] + Orthophosphate [cytoplasm] | several | - | Abcc2 | -
r2191: Resistance-Nodulation-Cell Division (RND) TCDB:2.A.60.1.14 | 1-(S-Glutathionyl)-2,4-Dinitrobenzene [cytoplasm] + Sulfochenodeoxycholate [extracellular] + Bicarbonate [cytoplasm] => 1-(S-Glutathionyl)-2,4-Dinitrobenzene [extracellular] + Sulfochenodeoxycholate [cytoplasm] + Bicarbonate [extracellular] | several | - | Slco1a5 | -
r2495: Resistance-Nodulation-Cell Division (RND) TCDB:2.A.60.1.14 | 1-(S-Glutathionyl)-2,4-Dinitrobenzene [extracellular] + Dopamine [cytoplasm] + Bicarbonate [extracellular] => 1-(S-Glutathionyl)-2,4-Dinitrobenzene [cytoplasm] + Dopamine [extracellular] + Bicarbonate [cytoplasm] | several | - | Slco1a5 | -
r2161: Resistance-Nodulation-Cell Division (RND) TCDB:2.A.60.1.14 | 1-(S-Glutathionyl)-2,4-Dinitrobenzene [cytoplasm] + Bicarbonate [cytoplasm] + Taurocholic acid [extracellular] => 1-(S-Glutathionyl)-2,4-Dinitrobenzene [extracellular] + Bicarbonate [extracellular] + Taurocholic acid [cytoplasm] | several | - | Slco1a5 | -
3DHCDCHOLt_REV_EXP_4: 3-Dehydrochenodeoxycholic acid transport via bicarbonate countertransport (reversible) | 3-Dehydrochenodeoxychollyc acid; 7oxo-3alpha-hydroxy-5beta-cholan-24-oic acid [cytoplasm] + Bicarbonate [extracellular] => 3-Dehydrochenodeoxychollyc acid; 7oxo-3alpha-hydroxy-5beta-cholan-24-oic acid [extracellular] + Bicarbonate [cytoplasm] | several | - | Slc51a | -
BILIRUBt2: Bilirubin transport via bicarbonate countertransport | Bilirubin [extracellular] + Bicarbonate [cytoplasm] => Bilirubin [cytoplasm] + Bicarbonate [extracellular] | several | - | Slco2b1 | -
BILIRUBt2_REV: Bilirubin transport via bicarbonate countertransport (reversible) | Bilirubin [cytoplasm] + Bicarbonate [extracellular] => Bilirubin [extracellular] + Bicarbonate [cytoplasm] | several | - | Slco2b1 | -
r0961: Resistance-Nodulation-Cell Division (RND) TCDB:2.A.65.1.1 | Bilirubin [extracellular] + Sodium [extracellular] => Bilirubin [cytoplasm] + Sodium [cytoplasm] | several | - | Cp | -
r2193_REV: Resistance-Nodulation-Cell Division (RND) TCDB:2.A.60.1.14 (reversible) | Bilirubin [cytoplasm] + Reduced Glutathione [extracellular] + Bicarbonate [extracellular] => Bilirubin [extracellular] + Reduced Glutathione [cytoplasm] + Bicarbonate [cytoplasm] | several | - | Slco1a5 | -
r1512: Utilized transport | Bilirubin [extracellular] => Bilirubin [cytoplasm] | several | - | - | -
r2193: Resistance-Nodulation-Cell Division (RND) TCDB:2.A.60.1.14 | Bilirubin [extracellular] + Reduced Glutathione [cytoplasm] + Bicarbonate [cytoplasm] => Bilirubin [cytoplasm] + Reduced Glutathione [extracellular] + Bicarbonate [extracellular] | several | - | Slco1a5 | -
r2139_REV: Resistance-Nodulation-Cell Division (RND) TCDB:2.A.60.1.14 (reversible) | Cholate [cytoplasm] + Reduced Glutathione [extracellular] + Bicarbonate [extracellular] => Cholate [extracellular] + Reduced Glutathione [cytoplasm] + Bicarbonate [cytoplasm] | several | - | Slco1a5 | -